Sphingolipid metabolism in Escherichia coli NCCP15647
Subsystem of AGORA2 Escherichia coli NCCP15647, a genome-scale metabolic model of Escherichia coli NCCP15647, version 2.01. It holds 13 reactions and 7 genes.

1. N-Acetyl-D-galactosaminyl-(N-acetylneuraminyl)-D-galactosyl-D-glucosylceramide Hydrolase (AGAGGCERH)
   N-Acetyl-D-galactosaminyl-1,4-beta-N-acetylneuraminyl-2,3-alpha-D- galactosyl-1,4-beta-D-glucosylceramide + H2O <-> N-acetylneuraminate + GA2  (cytosol)
   Genes: WP_000871517.1

2. (N-Acetylneuraminyl)-D-galactosyl-D-glucosylceramide hydrolase (DGALGCH)
   beta-D-Galactosyl-1,4-beta-D-glucosylceramide + N-acetylneuraminate <-> alpha-N-acetylneuraminosyl-(2->3)-beta-D-galactosyl-(1->4)-beta-D-glucosylceramide(1-) + H2O  (cytosol)
   Genes: WP_000871517.1

3. beta-D-Galactosyl-1,4-beta-D-glucosylceramide galactohydrolase (BGBGCGH)
   beta-D-Galactosyl-1,4-beta-D-glucosylceramide + H2O <-> D-Galactose + D-glucosyl-N-acylsphingosine  (cytosol)
   Genes: WA3_RS0123400

4. beta-D-Galactosyl-1,4-beta-D-glucosylceramide galactohydrolase (BGSLGCGH)
   beta-D-Galactosyl-1,4-beta-D-glucosylceramide + H2O <-> beta D-Galactose + D-glucosyl-N-acylsphingosine  (cytosol)
   Genes: WA3_RS0123400

5. Phosphatidate Phosphatase (HMR_0767), EC 3.1.3.4
   ceramide 1-phosphate(2-) + H2O -> N-acylsphingosine + phosphate  (cytosol)
   Genes: WP_001307855.1

6. Sphingomyelin Synthase (Homo Sapiens) (SMS)
   N-acylsphingosine + Phosphatidylcholine -> diglyceride + sphingomyelin betaine  (cytosol)
   Genes: WP_000461657.1
   MetaNetX MNXR104453

7. Sphingomyelin Phosphodiesterase (HMR_0795), EC 3.1.4.12
   H2O + sphingomyelin betaine -> choline phosphate(1-) + N-acylsphingosine + H+  (cytosol)
   Genes: WA3_RS0103860

8. S-Adenosyl-L-Methionine:Phosphodimethylethanolamine N-Methyltransferase (r0789), EC 2.1.1.103
   Phosphodimethylethanolamine + S-Adenosyl-L-methionine <-> S-Adenosyl-L-homocysteine + choline phosphate(1-)  (cytosol)
   Genes: WP_000139036.1
   KEGG R06869; MetaNetX MNXR105386

9. S-Adenosyl-L-Methionine:Methylethanolamine Phosphate N-Methyltransferase (r0788), EC 2.1.1.103
   N-methylethanolaminium phosphate(1-) + S-Adenosyl-L-methionine <-> Phosphodimethylethanolamine + S-Adenosyl-L-homocysteine + 2 H+  (cytosol)
   Genes: WP_000139036.1
   KEGG R06868; MetaNetX MNXR105385

10. Phosphatidate Phosphatase (HMR_0775), EC 3.1.3.4
   H2O + sphingosine 1-phosphate(1-) -> phosphate + sphingosine(1+)  (cytosol)
   Genes: WP_001307855.1

11. Sialidase, Cytosol (Neu2) (NEU21)
   N-acetylneuraminosyl-D-galactosyl-N-acetyl-D-galactosaminyl-(N-acetylneuraminosyl)-D-galactosyl-D-glucosylceramide dianion + H2O -> N-acetylneuraminate + ganglioside GM1  (cytosol)
   Genes: WP_000871517.1

12. Serine C-Palmitoyltransferase (SERPT), EC 2.3.1.50
   H+ + Palmitoyl-CoA (n-C16:0CoA) + L-serine -> (2S)-1-hydroxy-3-oxooctadecan-2-aminium + CO2 + CoA  (cytosol)
   Genes: WP_000184825.1
   KEGG R01281; MetaNetX MNXR104347

13. 3-Sn-Phosphatidate Phosphohydrolase Sphingolipid Metabolism (r0787), EC 3.1.3.4
   H2O + (2S,3R)-2-azaniumyl-3-hydroxyoctadecyl phosphate -> phosphate + sphinganine(1+)  (cytosol)
   Genes: WP_001307855.1